One subsystem of Path2Models BMID000000141221, a genome-scale metabolic model of Pectobacterium carotovorum subsp. carotovorum (strain PC1): 14 reactions and 10 genes.
The model assigns no subsystems; reactions are grouped by the KEGG pathway of their KEGG reaction, so a group may be only a fragment of its pathway. Arrows are two-way because the pipeline did not curate directions.

1. UDP-N-acetylmuramoyl-L-alanyl-D-glutamyl-meso-2,6-diaminoheptanedioate:D-alanyl-D-alanine ligase(ADP-forming), EC 6.3.2.10, 6.3.2.15
   H(+) + UDP-N-acetylmuramoyl-L-alanyl-D-glutamyl-6-carboxy-L-lysyl-D-alanyl-D-alanine + ADP + phosphate <-> UDP-N-acetylmuramoyl-L-alanyl-D-gamma-glutamyl-meso-2,6-diaminoheptanedioate(4-) + ATP + D-alanyl-D-alanine  (intracellular)
   Genes: PC1_3596

2. D-alanine:D-alanine ligase (ADP-forming), EC 6.3.2.4
   H(+) + D-alanyl-D-alanine + ADP + phosphate <-> 2 D-alanine zwitterion + ATP  (intracellular)
   Genes: PC1_3590

3. UDP-N-acetylmuramoyl-L-alanyl-D-glutamyl-L-lysine:alanyl-D-alanine ligase (ADP-forming), EC 6.3.2.10
   H(+) + ADP + UDP-N-acetyl-alpha-D-muramoyl-L-alanyl-gamma-D-glutamyl-L-lysyl-D-alanyl-D-alanine + phosphate <-> ATP + D-alanyl-D-alanine + UDP-N-acetylmuramoyl-L-alanyl-D-gamma-glutamyl-L-lysine(3-)  (intracellular)
   Genes: PC1_3596

4. UDP-N-acetylmuramoyl-L-alanyl-D-glutamate:(L)-meso-2,6-diaminoheptanedioate gamma-ligase (ADP-forming), EC 6.3.2.13
   H(+) + UDP-N-acetylmuramoyl-L-alanyl-D-gamma-glutamyl-meso-2,6-diaminoheptanedioate(4-) + ADP + phosphate <-> ATP + meso-2,6-diaminopimelic acid dizwitterion + UDP-N-acetylmuramoyl-L-alanyl-D-glutamate(4-)  (intracellular)
   Genes: PC1_3597

5. UDP-N-acetylmuramoyl-L-alanine:D-glutamate ligase(ADP-forming), EC 6.3.2.9
   H(+) + ADP + phosphate + UDP-N-acetylmuramoyl-L-alanyl-D-glutamate(4-) <-> UDP-N-acetylmuramoyl-L-alaninate(3-) + ATP + D-glutamate  (intracellular)
   Genes: PC1_3594

6. UDP-N-acetylmuramate:L-alanine ligase (ADP-forming), EC 6.3.2.8
   H(+) + UDP-N-acetylmuramoyl-L-alaninate(3-) + ADP + phosphate <-> ATP + L-alanine zwitterion + UDP-N-acetyl-alpha-D-muramate  (intracellular)
   Genes: PC1_3591

7. UDP-N-acetylmuramate:NADP+ oxidoreductase, EC 1.1.1.158
   H(+) + NADH(2-) + UDP-N-acetyl-3-O-(1-carboxylatovinyl)-alpha-D-glucosamine <-> UDP-N-acetyl-alpha-D-muramate + NAD(+)  (intracellular)
   Genes: PC1_0194

8. UDP-N-acetylmuramate:NADP+ oxidoreductase, EC 1.1.1.158
   H(+) + UDP-N-acetyl-3-O-(1-carboxylatovinyl)-alpha-D-glucosamine + NADPH <-> NADP(+) + UDP-N-acetyl-alpha-D-muramate  (intracellular)
   Genes: PC1_0194

9. undecaprenyl-diphosphate phosphohydrolase, EC 3.6.1.27
   H2O + Undecaprenyl diphosphate <-> H(+) + ditrans,octacis-undecaprenyl phosphate + phosphate  (intracellular)
   Genes: PC1_3409

10. UDPMurAc(oyl-L-Ala-D-gamma-Glu-L-Lys-D-Ala-D-Ala):undecaprenyl-phosphate phospho-N-acetylmuramoyl-pentapeptide-transferase, EC 2.7.8.13
   undecaprenyldiphosphonato-N-acetylmuramoyl-L-alanyl-D-gamma-glutamyl-L-lysyl-D-alanyl-D-alanine + UMP(2-) <-> UDP-N-acetyl-alpha-D-muramoyl-L-alanyl-gamma-D-glutamyl-L-lysyl-D-alanyl-D-alanine + ditrans,octacis-undecaprenyl phosphate  (intracellular)
   Genes: PC1_3595

11. UDP-N-acetylmuramoyl-L-alanyl-gamma-D-glutamyl-meso-2,6-diaminopimeloyl-D-alanyl-D-alanine:undecaprenyl-phosphate phospho-N-acetylmuramoyl-pentapeptide-transferase, EC 2.7.8.13
   UDP-N-acetylmuramoyl-L-alanyl-D-glutamyl-6-carboxy-L-lysyl-D-alanyl-D-alanine + ditrans,octacis-undecaprenyl phosphate <-> N-acetylmuramoyl-L-alanyl-D-glutamyl-meso-2,6-diaminopimelyl-D-alanyl-D-alanine-diphosphoundecaprenol + UMP(2-)  (intracellular)
   Genes: PC1_3595

12. UDP-N-acetyl-D-glucosamine:undecaprenyl-diphospho-N-acetylmuramoyl-L-alanyl-gamma-D-glutamyl-meso-2,6-diaminopimeloyl-D-alanyl-D-alanine 4-beta-N-acetylglucosaminlytransferase, EC 2.4.1.227
   H(+) + N-acetylmuramoyl-L-alanyl-D-glutamyl-meso-2,6-diaminopimelyl-D-alanyl-D-alanine-diphosphoundecaprenyl-N-acetylglucosamine + UDP <-> N-acetylmuramoyl-L-alanyl-D-glutamyl-meso-2,6-diaminopimelyl-D-alanyl-D-alanine-diphosphoundecaprenol + UDP-N-acetyl-alpha-D-glucosamine(2-)  (intracellular)
   Genes: PC1_3592

13. Phosphoenolpyruvate:UDP-N-acetyl-D-glucosamine 1-carboxyvinyl-transferase, EC 2.5.1.7
   UDP-N-acetyl-alpha-D-glucosamine(2-) + phosphoenolpyruvate <-> UDP-N-acetyl-3-O-(1-carboxylatovinyl)-alpha-D-glucosamine + phosphate  (intracellular)
   Genes: PC1_0287

14. UDP-N-acetyl-D-glucosamine:N-acetyl-alpha-D-muramyl(oyl-L-Ala-gamma-D-Glu-L-Lys-D-Ala-D-Ala)-diphosphoundecaprenol 4-beta-N-acetylglucosaminlytransferase, EC 2.4.1.227
   H(+) + undecaprenyldiphosphonato-N-acetyl-(N-acetylglucosaminyl)muramoyl-L-alanyl-gamma-D-glutamyl-L-lysyl-D-alanyl-D-alanine + UDP <-> undecaprenyldiphosphonato-N-acetylmuramoyl-L-alanyl-D-gamma-glutamyl-L-lysyl-D-alanyl-D-alanine + UDP-N-acetyl-alpha-D-glucosamine(2-)  (intracellular)
   Genes: PC1_3592

Genes: PC1_3596, PC1_3597, PC1_3591, PC1_3594, PC1_3590, PC1_0287, PC1_0194, PC1_3409, PC1_3592, PC1_3595

Subsystem: Peptidoglycan biosynthesis